One subsystem of Path2Models BMID000000141319, a genome-scale metabolic model of Staphylococcus aureus (strain Newman): 43 reactions and 14 genes.
The model assigns no subsystems; reactions are grouped by the KEGG pathway of their KEGG reaction, so a group may be only a fragment of its pathway. Arrows are two-way because the pipeline did not curate directions.

1. R07765, EC 1.3.1.93
   H(+) + NADH(2-) + (2E)-Octadecenoyl-[acp] ⇌ Octadecanoyl-[acyl-carrier protein] + NAD(+)  (intracellular)
   Genes: NWMN_0881
   KEGG R07765

2. Hexadecanoyl-[acyl-carrier protein]:malonyl-CoA C-acyltransferase(decarboxylating, oxoacyl- and enoyl-reducing), EC 1.3.1.9, 2.3.1.86
   H(+) + NADH(2-) + trans-Hexadec-2-enoyl-[acp] ⇌ NAD(+) + palmitoyl-[acyl-carrier protein]  (intracellular)
   Genes: NWMN_0881
   KEGG R04969

3. R07762, EC 2.3.1.179, 2.3.1.199, 2.3.1.41
   CO(2) + 3-Oxostearoyl-[acp] + holo-[acyl-carrier protein] ⇌ carboxyacetyl-[acyl-carrier protein] + palmitoyl-[acyl-carrier protein]  (intracellular)
   Genes: NWMN_0854
   KEGG R07762

4. Hexadecanoyl-[acyl-carrier protein:malonyl-CoA C-acyltransferase(decarboxylating, oxoacyl- and enoyl-reducing and thioester-hydrolysing), EC 1.3.1.10, 2.3.1.85
   H(+) + trans-Hexadec-2-enoyl-[acp] + NADPH ⇌ NADP(+) + palmitoyl-[acyl-carrier protein]  (intracellular)
   Genes: NWMN_0881
   KEGG R04970

5. R07763, EC 1.1.1.100
   H(+) + 3-Oxostearoyl-[acp] + NADPH ⇌ 3-Hydroxyoctadecanoyl-[acp] + NADP(+)  (intracellular)
   Genes: NWMN_1141 or NWMN_1189
   KEGG R07763

6. R07764, EC 4.2.1.134
   H2O + (2E)-Octadecenoyl-[acp] ⇌ 3-Hydroxyoctadecanoyl-[acp]  (intracellular)
   Genes: NWMN_2003
   KEGG R07764

7. (3R)-3-Hydroxypalmitoyl-[acyl-carrier-protein]:NADP+ oxidoreductase, EC 1.1.1.100, 2.3.1.85, 2.3.1.86
   H(+) + 3-oxopalmitoyl-[acyl-carrier protein] + NADPH ⇌ (3R)-3-Hydroxypalmitoyl-[acyl-carrier protein] + NADP(+)  (intracellular)
   Genes: NWMN_1141 or NWMN_1189
   KEGG R04543

8. (3R)-3-Hydroxypalmitoyl-[acyl-carrier-protein] hydro-lyase, EC 2.3.1.85, 2.3.1.86, 4.2.1.59, 4.2.1.61
   H2O + trans-Hexadec-2-enoyl-[acp] ⇌ (3R)-3-Hydroxypalmitoyl-[acyl-carrier protein]  (intracellular)
   Genes: NWMN_2003
   KEGG R04544

9. (3R)-3-Hydroxytetradecanoyl-[acyl-carrier-protein]:NADP+ oxidoreductase, EC 1.1.1.100, 2.3.1.85, 2.3.1.86
   H(+) + 3-Oxotetradecanoyl-[acp] + NADPH ⇌ (3R)-3-Hydroxytetradecanoyl-[acyl-carrier protein] + NADP(+)  (intracellular)
   Genes: NWMN_1141 or NWMN_1189
   KEGG R04566

10. (3R)-3-Hydroxypalmitoyl-[acyl-carrier-protein] hydro-lyase, EC 2.3.1.85, 2.3.1.86, 4.2.1.59, 4.2.1.61
   H2O + trans-Tetradec-2-enoyl-[acp] ⇌ (3R)-3-Hydroxytetradecanoyl-[acyl-carrier protein]  (intracellular)
   Genes: NWMN_2003
   KEGG R04568

11. (3R)-3-Hydroxydodecanoyl-[acyl-carrier-protein]:NADP+ oxidoreductase, EC 1.1.1.100, 2.3.1.85, 2.3.1.86
   H(+) + 3-Oxododecanoyl-[acp] + NADPH ⇌ (R)-3-Hydroxydodecanoyl-[acp] + NADP(+)  (intracellular)
   Genes: NWMN_1141 or NWMN_1189
   KEGG R04964

12. (3R)-3-Hydroxybutanoyl-[acyl-carrier-protein] hydro-lyase, EC 2.3.1.85, 2.3.1.86, 4.2.1.58, 4.2.1.59, 4.2.1.60, 4.2.1.61
   H2O + trans-Dodec-2-enoyl-[acp] ⇌ (R)-3-Hydroxydodecanoyl-[acp]  (intracellular)
   Genes: NWMN_2003
   KEGG R04965

13. (3R)-3-Hydroxydecanoyl-[acyl-carrier-protein]:NADP+ oxidoreductase, EC 1.1.1.100, 2.3.1.85, 2.3.1.86
   H(+) + 3-Oxodecanoyl-[acp] + NADPH ⇌ (3R)-3-Hydroxydecanoyl-[acyl-carrier protein] + NADP(+)  (intracellular)
   Genes: NWMN_1141 or NWMN_1189
   KEGG R04534

14. (3R)-3-Hydroxybutanoyl-[acyl-carrier-protein] hydro-lyase, EC 2.3.1.85, 2.3.1.86, 4.2.1.58, 4.2.1.59, 4.2.1.60, 4.2.1.61
   H2O + trans-Dec-2-enoyl-[acp] ⇌ (3R)-3-Hydroxydecanoyl-[acyl-carrier protein]  (intracellular)
   Genes: NWMN_2003
   KEGG R04535

15. (3R)-3-Hydroxyoctanoyl-[acyl-carrier-protein]:NADP+ oxidoreductase, EC 1.1.1.100, 2.3.1.85, 2.3.1.86
   H(+) + 3-Oxooctanoyl-[acp] + NADPH ⇌ (3R)-3-Hydroxyoctanoyl-[acyl-carrier protein] + NADP(+)  (intracellular)
   Genes: NWMN_1141 or NWMN_1189
   KEGG R04536

16. (3R)-3-Hydroxybutanoyl-[acyl-carrier-protein] hydro-lyase, EC 2.3.1.85, 2.3.1.86, 4.2.1.58, 4.2.1.59, 4.2.1.61
   H2O + trans-Oct-2-enoyl-[acp] ⇌ (3R)-3-Hydroxyoctanoyl-[acyl-carrier protein]  (intracellular)
   Genes: NWMN_2003
   KEGG R04537

17. (3R)-3-Hydroxyhexanoyl-[acyl-carrier-protein]:NADP+ oxidoreductase, EC 1.1.1.100, 2.3.1.85, 2.3.1.86
   H(+) + 3-Oxohexanoyl-[acp] + NADPH ⇌ (R)-3-Hydroxyhexanoyl-[acp] + NADP(+)  (intracellular)
   Genes: NWMN_1141 or NWMN_1189
   KEGG R04953

18. (3R)-3-Hydroxybutanoyl-[acyl-carrier-protein] hydro-lyase, EC 2.3.1.85, 2.3.1.86, 4.2.1.58, 4.2.1.59
   H2O + trans-Hex-2-enoyl-[acp] ⇌ (R)-3-Hydroxyhexanoyl-[acp]  (intracellular)
   Genes: NWMN_2003
   KEGG R04954

19. (3R)-3-Hydroxybutanoyl-[acyl-carrier protein]:NADP+ oxidoreductase, EC 1.1.1.100, 2.3.1.85, 2.3.1.86
   H(+) + acetoacetyl-[acyl-carrier protein] + NADPH ⇌ NADP(+) + (3R)-3-Hydroxybutanoyl-[acyl-carrier protein]  (intracellular)
   Genes: NWMN_1141 or NWMN_1189
   KEGG R04533

20. (3R)-3-Hydroxybutanoyl-[acyl-carrier-protein] hydro-lyase, EC 4.2.1.58, 4.2.1.59
   H2O + But-2-enoyl-[acyl-carrier protein] ⇌ (3R)-3-Hydroxybutanoyl-[acyl-carrier protein]  (intracellular)
   Genes: NWMN_2003
   KEGG R04428

21. Tetradecanoyl-[acyl-carrier protein]:malonyl-CoA C-acyltransferase(decarboxylating, oxoacyl- and enoyl-reducing and thioester-hydrolysing), EC 1.3.1.10, 2.3.1.85
   H(+) + trans-Tetradec-2-enoyl-[acp] + NADPH ⇌ NADP(+) + myristoyl-[acyl-carrier protein]  (intracellular)
   Genes: NWMN_0881
   KEGG R04967

22. Tetradecanoyl-[acyl-carrier protein]:malonyl-[acyl-carrier-protein] C-acyltransferase (decarboxylating), EC 2.3.1.179, 2.3.1.180, 2.3.1.41, 2.3.1.85, 2.3.1.86
   CO(2) + 3-oxopalmitoyl-[acyl-carrier protein] + holo-[acyl-carrier protein] ⇌ carboxyacetyl-[acyl-carrier protein] + myristoyl-[acyl-carrier protein]  (intracellular)
   Genes: NWMN_0854
   KEGG R04968

23. Acyl-[acyl-carrier-protein]:malonyl-[acyl-carrier-protein] C-acyltransferase (decarboxylating), EC 2.3.1.179, 2.3.1.180, 2.3.1.41, 2.3.1.85, 2.3.1.86
   acetyl-[acyl-carrier protein] + carboxyacetyl-[acyl-carrier protein] ⇌ acetoacetyl-[acyl-carrier protein] + CO(2) + holo-[acyl-carrier protein]  (intracellular)
   Genes: NWMN_0853 or NWMN_0854
   KEGG R04355

24. acetyl-CoA:[acyl-carrier-protein] S-acetyltransferase, EC 2.3.1.179, 2.3.1.180, 2.3.1.38, 2.3.1.41, 2.3.1.85, 2.3.1.86
   CoA + acetyl-[acyl-carrier protein] ⇌ acetyl-CoA(4-) + holo-[acyl-carrier protein]  (intracellular)
   Genes: NWMN_0853
   KEGG R01624

25. dodecanoyl-[acyl-carrier-protein]:malonyl-[acyl-carrier-protein] C-acyltransferase (decarboxylating), EC 2.3.1.179, 2.3.1.180, 2.3.1.41, 2.3.1.85, 2.3.1.86
   CO(2) + 3-Oxotetradecanoyl-[acp] + holo-[acyl-carrier protein] ⇌ carboxyacetyl-[acyl-carrier protein] + a dodecanoyl-[acp]  (intracellular)
   Genes: NWMN_0854
   KEGG R04726

26. Dodecanoyl-[acyl-carrier protein]:malonyl-CoA C-acyltransferase(decarboxylating, oxoacyl- and enoyl-reducing), EC 1.3.1.9, 2.3.1.86
   H(+) + NADH(2-) + trans-Dodec-2-enoyl-[acp] ⇌ a dodecanoyl-[acp] + NAD(+)  (intracellular)
   Genes: NWMN_0881
   KEGG R04724

27. Dodecanoyl-[acyl-carrier protein]: malonyl-CoA C-acyltransferase(decarboxylating, oxoacyl- and enoyl-reducing and thioester-hydrolysing), EC 1.3.1.10, 2.3.1.85
   H(+) + trans-Dodec-2-enoyl-[acp] + NADPH ⇌ NADP(+) + a dodecanoyl-[acp]  (intracellular)
   Genes: NWMN_0881
   KEGG R04725

28. Decanoyl-[acyl-carrier protein]:malonyl-CoA C-acyltransferase(decarboxylating, oxoacyl- and enoyl-reducing and thioester-hydrolysing), EC 1.3.1.10, 2.3.1.85
   H(+) + trans-Dec-2-enoyl-[acp] + NADPH ⇌ decanoyl-[acyl-carrier protein] + NADP(+)  (intracellular)
   Genes: NWMN_0881
   KEGG R04962

29. Decanoyl-[acyl-carrier protein]:malonyl-[acyl-carrier-protein] C-acyltransferase (decarboxylating), EC 2.3.1.179, 2.3.1.180, 2.3.1.41, 2.3.1.85, 2.3.1.86
   CO(2) + 3-Oxododecanoyl-[acp] + holo-[acyl-carrier protein] ⇌ decanoyl-[acyl-carrier protein] + carboxyacetyl-[acyl-carrier protein]  (intracellular)
   Genes: NWMN_0854
   KEGG R04963

30. Decanoyl-[acyl-carrier protein]:malonyl-CoA C-acyltransferase(decarboxylating, oxoacyl- and enoyl-reducing), EC 1.3.1.9, 2.3.1.86
   H(+) + NADH(2-) + trans-Dec-2-enoyl-[acp] ⇌ decanoyl-[acyl-carrier protein] + NAD(+)  (intracellular)
   Genes: NWMN_0881
   KEGG R04961

31. Tetradecanoyl-[acyl-carrier protein]:malonyl-CoA C-acyltransferase(decarboxylating, oxoacyl- and enoyl-reducing), EC 1.3.1.9, 2.3.1.86
   H(+) + NADH(2-) + trans-Tetradec-2-enoyl-[acp] ⇌ myristoyl-[acyl-carrier protein] + NAD(+)  (intracellular)
   Genes: NWMN_0881
   KEGG R04966

32. Octanoyl-[acyl-carrier protein]:malonyl-CoA C-acyltransferase(decarboxylating, oxoacyl- and enoyl-reducing), EC 1.3.1.9, 2.3.1.86
   H(+) + NADH(2-) + trans-Oct-2-enoyl-[acp] ⇌ NAD(+) + octanoyl-[acyl-carrier protein]  (intracellular)
   Genes: NWMN_0881
   KEGG R04958

33. Hexanoyl-[acyl-carrier protein]:malonyl-CoA C-acyltransferase(decarboxylating, oxoacyl- and enoyl-reducing), EC 1.3.1.9, 2.3.1.86
   H(+) + NADH(2-) + trans-Hex-2-enoyl-[acp] ⇌ Hexanoyl-[acp] + NAD(+)  (intracellular)
   Genes: NWMN_0881
   KEGG R04955

34. hexanoyl-[acyl-carrier protein]:malonyl-[acyl-carrier-protein] C-acyltransferase (decarboxylating), EC 2.3.1.179, 2.3.1.180, 2.3.1.41, 2.3.1.85, 2.3.1.86
   CO(2) + 3-Oxooctanoyl-[acp] + holo-[acyl-carrier protein] ⇌ carboxyacetyl-[acyl-carrier protein] + Hexanoyl-[acp]  (intracellular)
   Genes: NWMN_0854
   KEGG R04957

35. Hexanoyl-[acyl-carrier protein]:oxoacyl- and enoyl-reducing and thioester-hydrolysing), EC 1.3.1.10, 2.3.1.85
   H(+) + trans-Hex-2-enoyl-[acp] + NADPH ⇌ Hexanoyl-[acp] + NADP(+)  (intracellular)
   Genes: NWMN_0881
   KEGG R04956

36. Octanoyl-[acyl-carrier protein]:malonyl-CoA C-acyltransferase(decarboxylating, oxoacyl- and enoyl-reducing and thioester-hydrolysing), EC 1.3.1.10, 2.3.1.85
   H(+) + trans-Oct-2-enoyl-[acp] + NADPH ⇌ NADP(+) + octanoyl-[acyl-carrier protein]  (intracellular)
   Genes: NWMN_0881
   KEGG R04959

37. Butyryl-[acyl-carrier protein]:malonyl-CoA C-acyltransferase(decarboxylating, oxoacyl- and enoyl-reducing and thioester-hydrolysing), EC 1.3.1.10
   H(+) + But-2-enoyl-[acyl-carrier protein] + NADPH ⇌ Butyryl-[acp] + NADP(+)  (intracellular)
   Genes: NWMN_0881
   KEGG R04430

38. butyryl-[acyl-carrier protein]:malonyl-[acyl-carrier-protein] C-acyltransferase (decarboxylating), EC 2.3.1.179, 2.3.1.180, 2.3.1.41, 2.3.1.85, 2.3.1.86
   CO(2) + 3-Oxohexanoyl-[acp] + holo-[acyl-carrier protein] ⇌ carboxyacetyl-[acyl-carrier protein] + Butyryl-[acp]  (intracellular)
   Genes: NWMN_0854
   KEGG R04952

39. Butyryl-[acyl-carrier protein]:malonyl-CoA C-acyltransferase(decarboxylating, oxoacyl- and enoyl-reducing), EC 1.3.1.9, 2.3.1.86
   H(+) + NADH(2-) + But-2-enoyl-[acyl-carrier protein] ⇌ Butyryl-[acp] + NAD(+)  (intracellular)
   Genes: NWMN_0881
   KEGG R04429

40. Octanoyl-[acyl-carrier protein]:malonyl-[acyl-carrier-protein] C-acyltransferase (decarboxylating), EC 2.3.1.179, 2.3.1.180, 2.3.1.41, 2.3.1.85, 2.3.1.86
   CO(2) + 3-Oxodecanoyl-[acp] + holo-[acyl-carrier protein] ⇌ carboxyacetyl-[acyl-carrier protein] + octanoyl-[acyl-carrier protein]  (intracellular)
   Genes: NWMN_0854
   KEGG R04960

41. Malonyl-CoA:[acyl-carrier-protein] S-malonyltransferase, EC 2.3.1.0, 2.3.1.39, 2.3.1.85, 2.3.1.86
   CoA + carboxyacetyl-[acyl-carrier protein] ⇌ malonyl-CoA(5-) + holo-[acyl-carrier protein]  (intracellular)
   Genes: NWMN_1140
   KEGG R01626

42. Acetyl-CoA:carbon-dioxide ligase (ADP-forming), EC 6.4.1.2
   H(+) + malonyl-CoA(5-) + ADP + phosphate ⇌ acetyl-CoA(4-) + ATP + bicarbonate  (intracellular)
   Genes: NWMN_1431 or NWMN_1432 or NWMN_1507 or NWMN_1508 or NWMN_1594 or NWMN_1595
   KEGG R00742

43. Palmitate:CoA ligase (AMP-forming), EC 6.2.1.12, 6.2.1.3
   diphosphate(3-) + AMP + palmitoyl-CoA ⇌ palmitate + CoA + ATP  (intracellular)
   Genes: NWMN_0170
   KEGG R01280

Genes: NWMN_0881, NWMN_2003, NWMN_0854, NWMN_1141, NWMN_1189, NWMN_0853, NWMN_1140, NWMN_0170, NWMN_1431, NWMN_1432, NWMN_1507, NWMN_1508, NWMN_1594, NWMN_1595

Subsystem: Fatty acid biosynthesis